Glycolysis / Gluconeogenesis in Pseudomonas putida KT2440
Subsystem of modelManoli (SBGlab/Plastic_degradation_FLYCOP_II), a genome-scale metabolic model of Pseudomonas putida KT2440. It holds 12 reactions and 14 genes.
The model file names no subsystems; reactions are grouped by the subsystem or pathway that their identifiers have in BiGG, VMH, KEGG or MetaCyc, so a group may be only a fragment of its pathway.

1. enolase (ENO), EC 4.2.1.11
   D Glycerate 2 phosphate ⇌ H2O + Phosphoenolpyruvate  (cytosol)
   Genes: PP_1612

2. pyruvate kinase (PYK), EC 2.7.1.40
   ADP + H + Phosphoenolpyruvate → ATP + Pyruvate  (cytosol)
   Genes: PP_4301 or PP_1362

3. phosphoenolpyruvate synthase (PPS), EC 2.7.9.2
   ATP + H2O + Pyruvate → 2 H + Phosphate + AMP + Phosphoenolpyruvate  (cytosol)
   Genes: PP_2082

4. fructose bisphosphate aldolase (FBA), EC 4.1.2.13
   D Fructose 1 6 bisphosphate ⇌ Glyceraldehyde 3 phosphate + Dihydroxyacetone_phosphate  (cytosol)
   Genes: PP_4960

5. triose phosphate isomerase (TPI), EC 5.3.1.1
   Dihydroxyacetone_phosphate ⇌ Glyceraldehyde 3 phosphate  (cytosol)
   Genes: PP_4715

6. glyceraldehyde 3 phosphate dehydrogenase (GAPD), EC 1.2.1.12, 1.2.1.59
   Phosphate + NAD+ + Glyceraldehyde 3 phosphate ⇌ H + Nicotinamide adenine dinucleotide reduced + 3 Phospho D glyceroyl phosphate  (cytosol)
   Genes: PP_1009 or PP_2149

7. phosphoglycerate kinase (PGK), EC 2.7.2.3
   ATP + 3 Phospho D glycerate ⇌ ADP + 3 Phospho D glyceroyl phosphate  (cytosol)
   Genes: PP_4963

8. fructose bisphosphatase (FBP), EC 3.1.3.11
   H2O + D Fructose 1 6 bisphosphate → Phosphate + D Fructose 6 phosphate  (cytosol)
   Genes: PP_5040

9. glucose 6 phosphate isomerase (PGI), EC 5.3.1.9
   D Glucose 6 phosphate ⇌ D Fructose 6 phosphate  (cytosol)
   Genes: PP_1808 or PP_4701

10. glucose 1 phosphate adenylyltransferase (GLGC), EC 2.7.7.27
   ATP + H + D Glucose 1 phosphate → Diphosphate + ADPglucose  (cytosol)

11. hexokinase D glucoseATP (HEX1), EC 2.7.1.1, 2.7.1.2
   ATP + D_Glucose → ADP + H + D Glucose 6 phosphate  (cytosol)
   Genes: PP_1011

12. phosphoglycerate mutase (PGM), EC 5.4.2.1, 5.4.2.11, 5.4.2.12
   D Glycerate 2 phosphate ⇌ 3 Phospho D glycerate  (cytosol)
   Genes: PP_5056